The Consensus Genome-Scale Metabolic Model of Yeast (hongzhonglu/digital_cell_course): Fatty acid ester pathway
Organism: Saccharomyces cerevisiae S288C
25 reactions and 25 genes.

reaction | equation | compartment | EC | gene rule | PMID
alcohol acyltransferase (hexanoyl-CoA) | ethanol + hexanoyl-CoA ⇌ coenzyme A + ethyl hexanoate | mitochondrion | 2.3.1.84 | EHT1 [YBR177C] or EEB1 [YPL095C] | -
alcohol acyltransferase (octanoyl-CoA) | ethanol + octanoyl-CoA ⇌ coenzyme A + ethyl octanoate | mitochondrion | 2.3.1.84 | EHT1 [YBR177C] or EEB1 [YPL095C] | -
alcohol acyltransferase (butyryl-CoA) | ethanol + butanoyl-CoA ⇌ coenzyme A + ethyl butanoate | mitochondrion | 2.3.1.84 | EHT1 [YBR177C] or EEB1 [YPL095C] | -
alcohol acetyltransferase (hexanol) | acetyl-CoA + hexanol ⇌ coenzyme A + hexyl acetate | mitochondrion | 2.3.1.84 | ATF2 [YGR177C] or ATF1 [YOR377W] or EAT1 [YGR015C] | -
alcohol acyltransferase (decanoyl-CoA) | ethanol + decanoyl-CoA ⇌ coenzyme A + ethyl decanoate | mitochondrion | 2.3.1.84 | EHT1 [YBR177C] or EEB1 [YPL095C] | -
pyruvate decarboxylase (aldedyde-forming) | 2-oxobutanoate + H+ → carbon dioxide + propanal | cytoplasm | 4.1.1.1 | PDC6 [YGR087C] or PDC1 [YLR044C] or PDC5 [YLR134W] | -
aldehyde dehydrogenase (1-propanol, NAD) | H+ + NADH + propanal → NAD + propanol | cytoplasm | 1.1.1.-, 1.1.1.1, 1.1.1.284 | ADH5 [YBR145W] or SFA1 [YDL168W] or ADH1 [YOL086C] | -
alcohol acetyltransferase (propanol) | acetyl-CoA + propanol → coenzyme A + propyl acetate | cytoplasm | 2.3.1.84 | ATF2 [YGR177C] or ATF1 [YOR377W] or EAT1 [YGR015C] | -
aldehyde dehydrogenase (1-propanol, NADP) | H+ + NADPH + propanal → NADP(+) + propanol | cytoplasm | 1.1.1.-, 1.1.1.2 | ADH7 [YCR105W] or YPR1 [YDR368W] or ADH6 [YMR318C] | -
aldehyde dehydrogenase | H2O + NAD + propanal ⇌ H+ + NADH + propionate | cytoplasm | 1.2.1.5 | ALD2 [YMR170C] or ALD3 [YMR169C] or ALD4 [YOR374W] | -
aldehyde dehydrogenase (1-propanol, NAD) | H+ + NADH + propanal → NAD + propanol | mitochondrion | 1.1.1.1 | ADH4 [YGL256W] or ADH3 [YMR083W] | -
2-oxo acid decarboxylase | 4-methylthio-2-oxobutanoate + H+ ⇌ carbon dioxide + methional | cytoplasm | 4.1.1.1 | ARO9 [YHR137W] | -
aldehyde dehydrogenase (methionol, NAD) | H+ + NADH + methional → NAD + methionol | cytoplasm | 1.1.1.-, 1.1.1.1, 1.1.1.284 | ADH5 [YBR145W] or SFA1 [YDL168W] or ADH1 [YOL086C] | -
alcohol acetyltransferase (methionol) | acetyl-CoA + methionol → coenzyme A + methionyl acetate | cytoplasm | 2.3.1.84 | ATF2 [YGR177C] or ATF1 [YOR377W] or EAT1 [YGR015C] | -
aldehyde dehydrogenase (methionol, NADP) | H+ + NADPH + methional → NADP(+) + methionol | cytoplasm | 1.1.1.-, 1.1.1.2 | ADH7 [YCR105W] or YPR1 [YDR368W] or ADH6 [YMR318C] | -
aldehyde dehydrogenase (methionol, NAD) | H+ + NADH + methional → NAD + methionol | mitochondrion | 1.1.1.1 | ADH4 [YGL256W] or ADH3 [YMR083W] | -
pyruvate decarboxylase (hydroxy-phenyl) | 3-(4-hydroxyphenyl)pyruvate + H+ → carbon dioxide + (4-hydroxyphenyl)acetaldehyde | cytoplasm | 4.1.1.1 | PDC6 [YGR087C] or PDC1 [YLR044C] or PDC5 [YLR134W] | -
aldehyde dehydrogenase (tyrosol, NAD) | H+ + NADH + (4-hydroxyphenyl)acetaldehyde → NAD + tyrosol | cytoplasm | 1.1.1.-, 1.1.1.1, 1.1.1.284 | ADH5 [YBR145W] or SFA1 [YDL168W] or ADH1 [YOL086C] | -
alcohol acetyltransferase (tyrosol) | acetyl-CoA + tyrosol → coenzyme A + tyrosyl acetate | cytoplasm | 2.3.1.84 | ATF2 [YGR177C] or ATF1 [YOR377W] or EAT1 [YGR015C] | -
aldehyde dehydrogenase (tyrosol, NADP) | H+ + NADPH + (4-hydroxyphenyl)acetaldehyde → NADP(+) + tyrosol | cytoplasm | 1.1.1.-, 1.1.1.2 | ADH7 [YCR105W] or YPR1 [YDR368W] or ADH6 [YMR318C] | -
aldehyde dehydrogenase (tyrosol, NAD) | H+ + NADH + (4-hydroxyphenyl)acetaldehyde → NAD + tyrosol | mitochondrion | 1.1.1.1 | ADH4 [YGL256W] or ADH3 [YMR083W] | -
short-chain-fatty-acid-CoA ligase (propionate) | ATP + coenzyme A + propionate ⇌ AMP + diphosphate + propionyl-CoA | peroxisome | 6.2.1.3 | FAA1 [YOR317W] or FAA2 [YER015W] or FAA3 [YIL009W] or FAA4 [YMR246W] | -
alcohol acyltransferase (propionyl-CoA) | ethanol + propionyl-CoA ⇌ coenzyme A + ethyl propionate | mitochondrion | 2.3.1.84 | EHT1 [YBR177C] or EEB1 [YPL095C] | -
isobutyraldehyde dehydrogenase, c | H2O + isobutyraldehyde + NAD ⇌ 2 H+ + NADH + isobutyrate | cytoplasm | 1.2.1.3 | ALD4 [YOR374W] or ALD6 [YPL061W] | -
2-methylbutanal dehydrogenase, c | 2-methylbutanal + H2O + NAD ⇌ 2 H+ + NADH + 2-methylbutyrate | cytoplasm | 1.2.1.3 | ALD4 [YOR374W] or ALD6 [YPL061W] | -

Genes: EHT1, EEB1, ATF2, ATF1, EAT1, PDC6, PDC1, PDC5, ADH5, SFA1, ADH1, ADH4, ADH3, ADH7, YPR1, ADH6, ARO9, ALD2, ALD3, ALD4, FAA1, FAA2, FAA3, FAA4, ALD6